Metabolic pathways - Rhodobacter xanthinilyticus (part 1 of 7)
KEGG pathway rhp01100
Organism: Rhodobacter xanthinilyticus (Prokaryotes > Bacteria > Alphaproteobacteria > Rhodobacter)
The steps and any description are KEGG's general ones. This genome's genes are matched to them by orthology.
Class: Pathway map

[Fatty acid biosynthesis, elongation (module M00083, complete in this genome)]
1. Acetyl-[acyl-carrier protein] + Malonyl-[acyl-carrier protein] <=> Acetoacetyl-[acp]. Acetyl-[acyl-carrier protein] + Malonyl-[acyl-carrier protein] <=> Acetoacetyl-[acp] + CO2 + Acyl-carrier protein (R04355, EC 2.3.1.179, 2.3.1.41). Catalysed by 3-oxoacyl-[acyl-carrier-protein] synthase I: LPB142_05315; 3-oxoacyl-[acyl-carrier-protein] synthase II: LPB142_07935.
2. Acetoacetyl-[acp] <=> (3R)-3-Hydroxybutanoyl-[acyl-carrier protein]. (3R)-3-Hydroxybutanoyl-[acyl-carrier protein] + NADP+ <=> Acetoacetyl-[acp] + NADPH + H+ (R04533, EC 1.1.1.100). Catalysed by 3-oxoacyl-[acyl-carrier protein] reductase: LPB142_00765, LPB142_07920, LPB142_11370.
3. (3R)-3-Hydroxybutanoyl-[acyl-carrier protein] <=> But-2-enoyl-[acyl-carrier protein]. (3R)-3-Hydroxybutanoyl-[acyl-carrier protein] <=> But-2-enoyl-[acyl-carrier protein] + H2O (R04428, EC 4.2.1.59). Catalysed by 3-hydroxyacyl-[acyl-carrier protein] dehydratase / trans-2-decenoyl-[acyl-carrier protein] isomerase: LPB142_05310; 3-hydroxyacyl-[acyl-carrier-protein] dehydratase: LPB142_08925.
4. But-2-enoyl-[acyl-carrier protein] <=> Butyryl-[acp]. Butyryl-[acp] + NAD+ <=> But-2-enoyl-[acyl-carrier protein] + NADH + H+ (R04429, EC 1.3.1.9). Catalysed by enoyl-[acyl-carrier protein] reductase I: LPB142_04570, LPB142_05320, LPB142_06660. Alternatively: Butyryl-[acp] + NADP+ <=> But-2-enoyl-[acyl-carrier protein] + NADPH + H+ (R04430, EC 1.3.1.10). Catalysed by enoyl-[acyl-carrier protein] reductase I: LPB142_04570, LPB142_05320, LPB142_06660.
5. Butyryl-[acp] + Malonyl-[acyl-carrier protein] <=> 3-Oxohexanoyl-[acp]. Butyryl-[acp] + Malonyl-[acyl-carrier protein] <=> 3-Oxohexanoyl-[acp] + CO2 + Acyl-carrier protein (R04952, EC 2.3.1.179, 2.3.1.41). Catalysed by 3-oxoacyl-[acyl-carrier-protein] synthase I: LPB142_05315; 3-oxoacyl-[acyl-carrier-protein] synthase II: LPB142_07935.
6. 3-Oxohexanoyl-[acp] <=> (3R)-3-Hydroxyhexanoyl-[acyl-carrier protein]. (3R)-3-Hydroxyhexanoyl-[acyl-carrier protein] + NADP+ <=> 3-Oxohexanoyl-[acp] + NADPH + H+ (R04953, EC 1.1.1.100). Catalysed by 3-oxoacyl-[acyl-carrier protein] reductase: LPB142_00765, LPB142_07920, LPB142_11370.
7. (3R)-3-Hydroxyhexanoyl-[acyl-carrier protein] <=> trans-Hex-2-enoyl-[acp]. (3R)-3-Hydroxyhexanoyl-[acyl-carrier protein] <=> trans-Hex-2-enoyl-[acp] + H2O (R04954, EC 4.2.1.59). Catalysed by 3-hydroxyacyl-[acyl-carrier protein] dehydratase / trans-2-decenoyl-[acyl-carrier protein] isomerase: LPB142_05310; 3-hydroxyacyl-[acyl-carrier-protein] dehydratase: LPB142_08925.
8. trans-Hex-2-enoyl-[acp] <=> Hexanoyl-[acp]. Hexanoyl-[acp] + NAD+ <=> trans-Hex-2-enoyl-[acp] + NADH + H+ (R04955, EC 1.3.1.9). Catalysed by enoyl-[acyl-carrier protein] reductase I: LPB142_04570, LPB142_05320, LPB142_06660. Alternatively: Hexanoyl-[acp] + NADP+ <=> trans-Hex-2-enoyl-[acp] + NADPH + H+ (R04956, EC 1.3.1.10). Catalysed by enoyl-[acyl-carrier protein] reductase I: LPB142_04570, LPB142_05320, LPB142_06660.
9. Hexanoyl-[acp] + Malonyl-[acyl-carrier protein] <=> 3-Oxooctanoyl-[acp]. Hexanoyl-[acp] + Malonyl-[acyl-carrier protein] <=> 3-Oxooctanoyl-[acp] + CO2 + Acyl-carrier protein (R04957, EC 2.3.1.179, 2.3.1.41). Catalysed by 3-oxoacyl-[acyl-carrier-protein] synthase I: LPB142_05315; 3-oxoacyl-[acyl-carrier-protein] synthase II: LPB142_07935.
10. 3-Oxooctanoyl-[acp] <=> (3R)-3-Hydroxyoctanoyl-[acyl-carrier protein]. (3R)-3-Hydroxyoctanoyl-[acyl-carrier protein] + NADP+ <=> 3-Oxooctanoyl-[acp] + NADPH + H+ (R04536, EC 1.1.1.100). Catalysed by 3-oxoacyl-[acyl-carrier protein] reductase: LPB142_00765, LPB142_07920, LPB142_11370.
11. (3R)-3-Hydroxyoctanoyl-[acyl-carrier protein] <=> trans-Oct-2-enoyl-[acp]. (3R)-3-Hydroxyoctanoyl-[acyl-carrier protein] <=> trans-Oct-2-enoyl-[acp] + H2O (R04537, EC 4.2.1.59). Catalysed by 3-hydroxyacyl-[acyl-carrier protein] dehydratase / trans-2-decenoyl-[acyl-carrier protein] isomerase: LPB142_05310; 3-hydroxyacyl-[acyl-carrier-protein] dehydratase: LPB142_08925.
12. trans-Oct-2-enoyl-[acp] <=> Octanoyl-[acp]. Octanoyl-[acp] + NAD+ <=> trans-Oct-2-enoyl-[acp] + NADH + H+ (R04958, EC 1.3.1.9). Catalysed by enoyl-[acyl-carrier protein] reductase I: LPB142_04570, LPB142_05320, LPB142_06660. Alternatively: Octanoyl-[acp] + NADP+ <=> trans-Oct-2-enoyl-[acp] + NADPH + H+ (R04959, EC 1.3.1.10). Catalysed by enoyl-[acyl-carrier protein] reductase I: LPB142_04570, LPB142_05320, LPB142_06660.
13. Octanoyl-[acp] + Malonyl-[acyl-carrier protein] <=> 3-Oxodecanoyl-[acp]. Octanoyl-[acp] + Malonyl-[acyl-carrier protein] <=> 3-Oxodecanoyl-[acp] + CO2 + Acyl-carrier protein (R04960, EC 2.3.1.179, 2.3.1.41). Catalysed by 3-oxoacyl-[acyl-carrier-protein] synthase I: LPB142_05315; 3-oxoacyl-[acyl-carrier-protein] synthase II: LPB142_07935.
14. 3-Oxodecanoyl-[acp] <=> (3R)-3-Hydroxydecanoyl-[acyl-carrier protein]. (3R)-3-Hydroxydecanoyl-[acyl-carrier protein] + NADP+ <=> 3-Oxodecanoyl-[acp] + NADPH (R04534, EC 1.1.1.100). Catalysed by 3-oxoacyl-[acyl-carrier protein] reductase: LPB142_00765, LPB142_07920, LPB142_11370.
15. (3R)-3-Hydroxydecanoyl-[acyl-carrier protein] <=> trans-Dec-2-enoyl-[acp]. (3R)-3-Hydroxydecanoyl-[acyl-carrier protein] <=> trans-Dec-2-enoyl-[acp] + H2O (R04535, EC 4.2.1.59). Catalysed by 3-hydroxyacyl-[acyl-carrier protein] dehydratase / trans-2-decenoyl-[acyl-carrier protein] isomerase: LPB142_05310; 3-hydroxyacyl-[acyl-carrier-protein] dehydratase: LPB142_08925.
16. trans-Dec-2-enoyl-[acp] <=> Decanoyl-[acp]. Decanoyl-[acp] + NAD+ <=> trans-Dec-2-enoyl-[acp] + NADH + H+ (R04961, EC 1.3.1.9). Catalysed by enoyl-[acyl-carrier protein] reductase I: LPB142_04570, LPB142_05320, LPB142_06660. Alternatively: Decanoyl-[acp] + NADP+ <=> trans-Dec-2-enoyl-[acp] + NADPH + H+ (R04962, EC 1.3.1.10). Catalysed by enoyl-[acyl-carrier protein] reductase I: LPB142_04570, LPB142_05320, LPB142_06660.
17. Decanoyl-[acp] + Malonyl-[acyl-carrier protein] <=> 3-Oxododecanoyl-[acp]. Decanoyl-[acp] + Malonyl-[acyl-carrier protein] <=> 3-Oxododecanoyl-[acp] + CO2 + Acyl-carrier protein (R04963, EC 2.3.1.179, 2.3.1.41). Catalysed by 3-oxoacyl-[acyl-carrier-protein] synthase I: LPB142_05315; 3-oxoacyl-[acyl-carrier-protein] synthase II: LPB142_07935.
18. 3-Oxododecanoyl-[acp] <=> (3R)-3-Hydroxydodecanoyl-[acyl-carrier protein]. (3R)-3-Hydroxydodecanoyl-[acyl-carrier protein] + NADP+ <=> 3-Oxododecanoyl-[acp] + NADPH + H+ (R04964, EC 1.1.1.100). Catalysed by 3-oxoacyl-[acyl-carrier protein] reductase: LPB142_00765, LPB142_07920, LPB142_11370.
19. (3R)-3-Hydroxydodecanoyl-[acyl-carrier protein] <=> trans-Dodec-2-enoyl-[acp]. (3R)-3-Hydroxydodecanoyl-[acyl-carrier protein] <=> trans-Dodec-2-enoyl-[acp] + H2O (R04965, EC 4.2.1.59). Catalysed by 3-hydroxyacyl-[acyl-carrier protein] dehydratase / trans-2-decenoyl-[acyl-carrier protein] isomerase: LPB142_05310; 3-hydroxyacyl-[acyl-carrier-protein] dehydratase: LPB142_08925.
20. trans-Dodec-2-enoyl-[acp] <=> Dodecanoyl-[acyl-carrier protein]. Dodecanoyl-[acyl-carrier protein] + NAD+ <=> trans-Dodec-2-enoyl-[acp] + NADH + H+ (R04724, EC 1.3.1.9). Catalysed by enoyl-[acyl-carrier protein] reductase I: LPB142_04570, LPB142_05320, LPB142_06660. Alternatively: Dodecanoyl-[acyl-carrier protein] + NADP+ <=> trans-Dodec-2-enoyl-[acp] + NADPH + H+ (R04725, EC 1.3.1.10). Catalysed by enoyl-[acyl-carrier protein] reductase I: LPB142_04570, LPB142_05320, LPB142_06660.
21. Dodecanoyl-[acyl-carrier protein] + Malonyl-[acyl-carrier protein] <=> 3-Oxotetradecanoyl-[acp]. Dodecanoyl-[acyl-carrier protein] + Malonyl-[acyl-carrier protein] <=> 3-Oxotetradecanoyl-[acp] + CO2 + Acyl-carrier protein (R04726, EC 2.3.1.179, 2.3.1.41). Catalysed by 3-oxoacyl-[acyl-carrier-protein] synthase I: LPB142_05315; 3-oxoacyl-[acyl-carrier-protein] synthase II: LPB142_07935.
22. 3-Oxotetradecanoyl-[acp] <=> (3R)-3-Hydroxytetradecanoyl-[acyl-carrier protein]. (3R)-3-Hydroxytetradecanoyl-[acyl-carrier protein] + NADP+ <=> 3-Oxotetradecanoyl-[acp] + NADPH + H+ (R04566, EC 1.1.1.100). Catalysed by 3-oxoacyl-[acyl-carrier protein] reductase: LPB142_00765, LPB142_07920, LPB142_11370.
23. (3R)-3-Hydroxytetradecanoyl-[acyl-carrier protein] <=> trans-Tetradec-2-enoyl-[acp]. (3R)-3-Hydroxytetradecanoyl-[acyl-carrier protein] <=> trans-Tetradec-2-enoyl-[acp] + H2O (R04568, EC 4.2.1.59). Catalysed by 3-hydroxyacyl-[acyl-carrier protein] dehydratase / trans-2-decenoyl-[acyl-carrier protein] isomerase: LPB142_05310; 3-hydroxyacyl-[acyl-carrier-protein] dehydratase: LPB142_08925.
24. trans-Tetradec-2-enoyl-[acp] <=> Tetradecanoyl-[acp]. Tetradecanoyl-[acp] + NAD+ <=> trans-Tetradec-2-enoyl-[acp] + NADH + H+ (R04966, EC 1.3.1.9). Catalysed by enoyl-[acyl-carrier protein] reductase I: LPB142_04570, LPB142_05320, LPB142_06660. Alternatively: Tetradecanoyl-[acp] + NADP+ <=> trans-Tetradec-2-enoyl-[acp] + NADPH + H+ (R04967, EC 1.3.1.10). Catalysed by enoyl-[acyl-carrier protein] reductase I: LPB142_04570, LPB142_05320, LPB142_06660.
25. Tetradecanoyl-[acp] + Malonyl-[acyl-carrier protein] <=> 3-Oxohexadecanoyl-[acp]. Tetradecanoyl-[acp] + Malonyl-[acyl-carrier protein] <=> 3-Oxohexadecanoyl-[acp] + CO2 + Acyl-carrier protein (R04968, EC 2.3.1.179, 2.3.1.41). Catalysed by 3-oxoacyl-[acyl-carrier-protein] synthase I: LPB142_05315; 3-oxoacyl-[acyl-carrier-protein] synthase II: LPB142_07935.
26. 3-Oxohexadecanoyl-[acp] <=> (3R)-3-Hydroxypalmitoyl-[acyl-carrier protein]. (3R)-3-Hydroxypalmitoyl-[acyl-carrier protein] + NADP+ <=> 3-Oxohexadecanoyl-[acp] + NADPH + H+ (R04543, EC 1.1.1.100). Catalysed by 3-oxoacyl-[acyl-carrier protein] reductase: LPB142_00765, LPB142_07920, LPB142_11370.
27. (3R)-3-Hydroxypalmitoyl-[acyl-carrier protein] <=> trans-Hexadec-2-enoyl-[acp]. (3R)-3-Hydroxypalmitoyl-[acyl-carrier protein] <=> trans-Hexadec-2-enoyl-[acp] + H2O (R04544, EC 4.2.1.59). Catalysed by 3-hydroxyacyl-[acyl-carrier protein] dehydratase / trans-2-decenoyl-[acyl-carrier protein] isomerase: LPB142_05310; 3-hydroxyacyl-[acyl-carrier-protein] dehydratase: LPB142_08925.
28. trans-Hexadec-2-enoyl-[acp] <=> Hexadecanoyl-[acp]. Hexadecanoyl-[acp] + NAD+ <=> trans-Hexadec-2-enoyl-[acp] + NADH + H+ (R04969, EC 1.3.1.9). Catalysed by enoyl-[acyl-carrier protein] reductase I: LPB142_04570, LPB142_05320, LPB142_06660. Alternatively: Hexadecanoyl-[acp] + NADP+ <=> trans-Hexadec-2-enoyl-[acp] + NADPH + H+ (R04970, EC 1.3.1.10). Catalysed by enoyl-[acyl-carrier protein] reductase I: LPB142_04570, LPB142_05320, LPB142_06660.

[Ethylmalonyl pathway (module M00373, complete in this genome)]
1. Acetyl-CoA <=> Acetoacetyl-CoA. 2 Acetyl-CoA <=> CoA + Acetoacetyl-CoA (R00238, EC 2.3.1.9). Catalysed by acetyl-CoA C-acetyltransferase: LPB142_02910, LPB142_03755, LPB142_09745, LPB142_14335.
2. Acetoacetyl-CoA <=> (R)-3-Hydroxybutanoyl-CoA. (R)-3-Hydroxybutanoyl-CoA + NADP+ <=> Acetoacetyl-CoA + NADPH + H+ (R01977, EC 1.1.1.36). Catalysed by acetoacetyl-CoA reductase: LPB142_02905.
3. (R)-3-Hydroxybutanoyl-CoA <=> Crotonoyl-CoA. (R)-3-Hydroxybutanoyl-CoA <=> Crotonoyl-CoA + H2O (R03027, EC 4.2.1.55). Catalysed by 3-hydroxybutyryl-CoA dehydratase: LPB142_05240.
4. Crotonoyl-CoA <=> (2S)-Ethylmalonyl-CoA. (2S)-Ethylmalonyl-CoA + NADP+ <=> Crotonoyl-CoA + CO2 + NADPH + H+ (R09291, EC 1.3.1.85). Catalysed by crotonyl-CoA carboxylase/reductase: LPB142_14610.
5. (2S)-Ethylmalonyl-CoA <=> (2R)-Ethylmalonyl-CoA (R09979, EC 5.1.99.1). Catalysed by methylmalonyl-CoA/ethylmalonyl-CoA epimerase: LPB142_03970.
6. (2R)-Ethylmalonyl-CoA <=> (2S)-Methylsuccinyl-CoA (R09292, EC 5.4.99.63). Catalysed by ethylmalonyl-CoA mutase: LPB142_14600.
7. (2S)-Methylsuccinyl-CoA <=> 2-Methylfumaryl-CoA. (2S)-Methylsuccinyl-CoA + Electron-transferring flavoprotein <=> 2-Methylfumaryl-CoA + Reduced electron-transferring flavoprotein (R09293, EC 1.3.8.12). Catalysed by (2S)-methylsuccinyl-CoA dehydrogenase: LPB142_14090.
8. 2-Methylfumaryl-CoA <=> L-erythro-3-Methylmalyl-CoA. L-erythro-3-Methylmalyl-CoA <=> 2-Methylfumaryl-CoA + H2O (R05076, EC 4.2.1.148). Catalysed by 2-methylfumaryl-CoA hydratase: LPB142_03430.
9. L-erythro-3-Methylmalyl-CoA <=> Propanoyl-CoA + Glyoxylate. Propanoyl-CoA + Glyoxylate <=> L-erythro-3-Methylmalyl-CoA (R00934, EC 4.1.3.24). Catalysed by malyl-CoA/(S)-citramalyl-CoA lyase: LPB142_02980.
10. Glyoxylate <=> L-Malyl-CoA. L-Malyl-CoA <=> Acetyl-CoA + Glyoxylate (R00473, EC 4.1.3.24). Catalysed by malyl-CoA/(S)-citramalyl-CoA lyase: LPB142_02980.
11. L-Malyl-CoA <=> (S)-Malate. L-Malyl-CoA + H2O <=> (S)-Malate + CoA (R10612, EC 3.1.2.30). Catalysed by (3S)-malyl-CoA thioesterase: LPB142_03415.
12. From the product of step 9: Propanoyl-CoA <=> (S)-Methylmalonyl-CoA. ATP + Propanoyl-CoA + HCO3- <=> ADP + Orthophosphate + (S)-Methylmalonyl-CoA (R01859, EC 6.4.1.3). Catalysed by propionyl-CoA carboxylase alpha subunit: LPB142_06230; propionyl-CoA carboxylase beta subunit: LPB142_06210.
13. (S)-Methylmalonyl-CoA <=> (R)-Methylmalonyl-CoA. (R)-Methylmalonyl-CoA <=> (S)-Methylmalonyl-CoA (R02765, EC 5.1.99.1). Catalysed by methylmalonyl-CoA/ethylmalonyl-CoA epimerase: LPB142_03970.
14. (R)-Methylmalonyl-CoA <=> Succinyl-CoA (R00833, EC 5.4.99.2). Catalysed by methylmalonyl-CoA mutase: LPB142_06240.

[Citrate cycle (TCA cycle, Krebs cycle) (module M00009, complete in this genome)]
1. Acetyl-CoA + Oxaloacetate <=> Citrate. Citrate + CoA <=> Acetyl-CoA + H2O + Oxaloacetate (R00351, EC 2.3.3.1). Catalysed by citrate synthase: LPB142_06580.
2. Citrate <=> Isocitrate. Citrate <=> cis-Aconitate + H2O (R01325, EC 4.2.1.3). Catalysed by aconitate hydratase A / 2-methylisocitrate dehydratase: LPB142_10465. Then: Isocitrate <=> cis-Aconitate + H2O (R01900, EC 4.2.1.3). Catalysed by aconitate hydratase A / 2-methylisocitrate dehydratase: LPB142_10465. Alternatively: Citrate <=> Isocitrate (R01324, EC 4.2.1.3). Catalysed by aconitate hydratase A / 2-methylisocitrate dehydratase: LPB142_10465.
3. Isocitrate <=> 2-Oxoglutarate. Isocitrate + NADP+ <=> Oxalosuccinate + NADPH + H+ (R01899, EC 1.1.1.42). Catalysed by isocitrate dehydrogenase: LPB142_04660, LPB142_09940. Then: Oxalosuccinate <=> 2-Oxoglutarate + CO2 (R00268, EC 1.1.1.42). Catalysed by isocitrate dehydrogenase: LPB142_04660, LPB142_09940. Alternatively: Isocitrate + NADP+ <=> 2-Oxoglutarate + CO2 + NADPH + H+ (R00267, EC 1.1.1.42). Catalysed by isocitrate dehydrogenase: LPB142_04660, LPB142_09940.
4. 2-Oxoglutarate + Enzyme N6-(lipoyl)lysine => [Dihydrolipoyllysine-residue succinyltransferase] S-succinyldihydrolipoyllysine. 2-Oxoglutarate + Thiamin diphosphate <=> 3-Carboxy-1-hydroxypropyl-ThPP + CO2 (R00621, EC 1.2.4.2). Catalysed by 2-oxoglutarate dehydrogenase E1 component: LPB142_03370. Then: 3-Carboxy-1-hydroxypropyl-ThPP + Enzyme N6-(lipoyl)lysine <=> [Dihydrolipoyllysine-residue succinyltransferase] S-succinyldihydrolipoyllysine + Thiamin diphosphate (R03316, EC 1.2.4.2). Catalysed by 2-oxoglutarate dehydrogenase E1 component: LPB142_03370. Alternatively: 2-Oxoglutarate + Enzyme N6-(lipoyl)lysine <=> [Dihydrolipoyllysine-residue succinyltransferase] S-succinyldihydrolipoyllysine + CO2 (R01700, EC 1.2.4.2). Catalysed by 2-oxoglutarate dehydrogenase E1 component: LPB142_03370.
5. [Dihydrolipoyllysine-residue succinyltransferase] S-succinyldihydrolipoyllysine => Succinyl-CoA + Enzyme N6-(dihydrolipoyl)lysine. Succinyl-CoA + Enzyme N6-(dihydrolipoyl)lysine <=> CoA + [Dihydrolipoyllysine-residue succinyltransferase] S-succinyldihydrolipoyllysine (R02570, EC 2.3.1.61). Catalysed by 2-oxoglutarate dehydrogenase E2 component (dihydrolipoamide succinyltransferase): LPB142_03365.
6. Enzyme N6-(dihydrolipoyl)lysine <=> Enzyme N6-(lipoyl)lysine. Enzyme N6-(dihydrolipoyl)lysine + NAD+ <=> Enzyme N6-(lipoyl)lysine + NADH + H+ (R07618, EC 1.8.1.4). Catalysed by dihydrolipoyl dehydrogenase: LPB142_03360, LPB142_10590.
7. Succinyl-CoA <=> Succinate. ATP + Succinate + CoA <=> ADP + Orthophosphate + Succinyl-CoA (R00405, EC 6.2.1.5). Catalysed by succinyl-CoA synthetase alpha subunit: LPB142_03385; succinyl-CoA synthetase beta subunit: LPB142_03395. Alternatively: Succinyl-CoA + Acetate <=> Acetyl-CoA + Succinate (R10343, EC 2.8.3.18). Catalysed by succinyl-CoA:acetate CoA-transferase: LPB142_11190.
8. Succinate <=> Fumarate. Quinone + Succinate <=> Hydroquinone + Fumarate (R02164, EC 1.3.5.1). Catalysed by succinate dehydrogenase flavoprotein subunit: LPB142_03445; succinate dehydrogenase iron-sulfur subunit: LPB142_03455; succinate dehydrogenase cytochrome b subunit: LPB142_03435; succinate dehydrogenase membrane anchor subunit: LPB142_03440.
9. Fumarate <=> (S)-Malate. (S)-Malate <=> Fumarate + H2O (R01082, EC 4.2.1.2). Catalysed by fumarate hydratase, class II: LPB142_08455.
10. (S)-Malate <=> Oxaloacetate. (S)-Malate + NAD+ <=> Oxaloacetate + NADH + H+ (R00342, EC 1.1.1.37). Catalysed by malate dehydrogenase: LPB142_03405.

[Valine/isoleucine biosynthesis, pyruvate => valine / 2-oxobutanoate => isoleucine (module M00019, complete in this genome)]
1. Pyruvate <=> (S)-2-Acetolactate. (S)-2-Acetolactate + CO2 <=> 2 Pyruvate (R00226, EC 2.2.1.6). Catalysed by acetolactate synthase I/II/III large subunit: LPB142_06360; acetolactate synthase I/III small subunit: LPB142_06355.
2. (S)-2-Acetolactate <=> 3-Hydroxy-3-methyl-2-oxobutanoic acid (R05071, EC 1.1.1.86). Catalysed by ketol-acid reductoisomerase: LPB142_12945.
3. 3-Hydroxy-3-methyl-2-oxobutanoic acid => (R)-2,3-Dihydroxy-3-methylbutanoate. (R)-2,3-Dihydroxy-3-methylbutanoate + NADP+ <=> 3-Hydroxy-3-methyl-2-oxobutanoic acid + NADPH + H+ (R04440, EC 1.1.1.86). Catalysed by ketol-acid reductoisomerase: LPB142_12945.
* Alternative to steps 2-3: (S)-2-Acetolactate => (R)-2,3-Dihydroxy-3-methylbutanoate. (R)-2,3-Dihydroxy-3-methylbutanoate + NADP+ <=> (S)-2-Acetolactate + NADPH + H+ (R04439, EC 1.1.1.86). Catalysed by ketol-acid reductoisomerase: LPB142_12945.
4. (R)-2,3-Dihydroxy-3-methylbutanoate <=> 3-Methyl-2-oxobutanoic acid. (R)-2,3-Dihydroxy-3-methylbutanoate <=> 3-Methyl-2-oxobutanoic acid + H2O (R04441, EC 4.2.1.9). Catalysed by dihydroxy-acid dehydratase: LPB142_13365.
5. 3-Methyl-2-oxobutanoic acid <=> L-Valine. L-Valine + 2-Oxoglutarate <=> 3-Methyl-2-oxobutanoic acid + L-Glutamate (R01214, EC 2.6.1.42). Catalysed by branched-chain amino acid aminotransferase: LPB142_14535, LPB142_14845.
6. New starting compound: 2-Oxobutanoate <=> (S)-2-Aceto-2-hydroxybutanoate. Pyruvate + 2-Oxobutanoate <=> (S)-2-Aceto-2-hydroxybutanoate + CO2 (R08648, EC 2.2.1.6). Catalysed by acetolactate synthase I/II/III large subunit: LPB142_06360; acetolactate synthase I/III small subunit: LPB142_06355.
7. (S)-2-Aceto-2-hydroxybutanoate <=> (R)-3-Hydroxy-3-methyl-2-oxopentanoate (R05069, EC 1.1.1.86). Catalysed by ketol-acid reductoisomerase: LPB142_12945.
8. (R)-3-Hydroxy-3-methyl-2-oxopentanoate => (R)-2,3-Dihydroxy-3-methylpentanoate. (R)-2,3-Dihydroxy-3-methylpentanoate + NADP+ <=> (R)-3-Hydroxy-3-methyl-2-oxopentanoate + NADPH + H+ (R05068, EC 1.1.1.86). Catalysed by ketol-acid reductoisomerase: LPB142_12945.
9. (R)-2,3-Dihydroxy-3-methylpentanoate <=> (S)-3-Methyl-2-oxopentanoic acid. (R)-2,3-Dihydroxy-3-methylpentanoate <=> (S)-3-Methyl-2-oxopentanoic acid + H2O (R05070, EC 4.2.1.9). Catalysed by dihydroxy-acid dehydratase: LPB142_13365.
10. (S)-3-Methyl-2-oxopentanoic acid <=> L-Isoleucine. L-Isoleucine + 2-Oxoglutarate <=> (S)-3-Methyl-2-oxopentanoic acid + L-Glutamate (R02199, EC 2.6.1.42). Catalysed by branched-chain amino acid aminotransferase: LPB142_14535, LPB142_14845.

[De novo purine biosynthesis, PRPP + glutamine => IMP (module M00048, complete in this genome)]
1. 5-Phospho-alpha-D-ribose 1-diphosphate + L-Glutamine <=> 5-Phosphoribosylamine. 5-Phosphoribosylamine + Diphosphate + L-Glutamate <=> L-Glutamine + 5-Phospho-alpha-D-ribose 1-diphosphate + H2O (R01072, EC 2.4.2.14). Catalysed by amidophosphoribosyltransferase: LPB142_10430.
2. 5-Phosphoribosylamine <=> 5'-Phosphoribosylglycinamide. ATP + 5-Phosphoribosylamine + Glycine <=> ADP + Orthophosphate + 5'-Phosphoribosylglycinamide (R04144, EC 6.3.4.13). Catalysed by phosphoribosylamine---glycine ligase: LPB142_11255.
3. 5'-Phosphoribosylglycinamide <=> 5'-Phosphoribosyl-N-formylglycinamide. 10-Formyltetrahydrofolate + 5'-Phosphoribosylglycinamide <=> Tetrahydrofolate + 5'-Phosphoribosyl-N-formylglycinamide (R04325, EC 2.1.2.2). Catalysed by phosphoribosylglycinamide formyltransferase 1: LPB142_05965.
4. 5'-Phosphoribosyl-N-formylglycinamide <=> 2-(Formamido)-N1-(5'-phosphoribosyl)acetamidine. ATP + 5'-Phosphoribosyl-N-formylglycinamide + L-Glutamine + H2O <=> ADP + Orthophosphate + 2-(Formamido)-N1-(5'-phosphoribosyl)acetamidine + L-Glutamate (R04463, EC 6.3.5.3). Catalysed by phosphoribosylformylglycinamidine synthase subunit PurS: LPB142_06840; phosphoribosylformylglycinamidine synthase subunit PurQ / glutaminase: LPB142_06845; phosphoribosylformylglycinamidine synthase subunit PurL: LPB142_03565.
5. 2-(Formamido)-N1-(5'-phosphoribosyl)acetamidine <=> Aminoimidazole ribotide. ATP + 2-(Formamido)-N1-(5'-phosphoribosyl)acetamidine <=> ADP + Orthophosphate + Aminoimidazole ribotide (R04208, EC 6.3.3.1). Catalysed by phosphoribosylformylglycinamidine cyclo-ligase: LPB142_05960.
6. Aminoimidazole ribotide <=> 5-Carboxyamino-1-(5-phospho-D-ribosyl)imidazole. ATP + Aminoimidazole ribotide + HCO3- <=> ADP + Orthophosphate + 5-Carboxyamino-1-(5-phospho-D-ribosyl)imidazole (R07404, EC 6.3.4.18). Catalysed by 5-(carboxyamino)imidazole ribonucleotide synthase: LPB142_13300.
7. 5-Carboxyamino-1-(5-phospho-D-ribosyl)imidazole <=> 1-(5-Phospho-D-ribosyl)-5-amino-4-imidazolecarboxylate (R07405, EC 5.4.99.18). Catalysed by 5-(carboxyamino)imidazole ribonucleotide mutase: LPB142_13295.
8. 1-(5-Phospho-D-ribosyl)-5-amino-4-imidazolecarboxylate <=> 1-(5'-Phosphoribosyl)-5-amino-4-(N-succinocarboxamide)-imidazole. ATP + 1-(5-Phospho-D-ribosyl)-5-amino-4-imidazolecarboxylate + L-Aspartate <=> ADP + Orthophosphate + 1-(5'-Phosphoribosyl)-5-amino-4-(N-succinocarboxamide)-imidazole (R04591, EC 6.3.2.6). Catalysed by phosphoribosylaminoimidazole-succinocarboxamide synthase: LPB142_06835.
9. 1-(5'-Phosphoribosyl)-5-amino-4-(N-succinocarboxamide)-imidazole <=> 1-(5'-Phosphoribosyl)-5-amino-4-imidazolecarboxamide. 1-(5'-Phosphoribosyl)-5-amino-4-(N-succinocarboxamide)-imidazole <=> Fumarate + 1-(5'-Phosphoribosyl)-5-amino-4-imidazolecarboxamide (R04559, EC 4.3.2.2). Catalysed by adenylosuccinate lyase: LPB142_10490.
10. 1-(5'-Phosphoribosyl)-5-amino-4-imidazolecarboxamide <=> 1-(5'-Phosphoribosyl)-5-formamido-4-imidazolecarboxamide. 10-Formyltetrahydrofolate + 1-(5'-Phosphoribosyl)-5-amino-4-imidazolecarboxamide <=> Tetrahydrofolate + 1-(5'-Phosphoribosyl)-5-formamido-4-imidazolecarboxamide (R04560, EC 2.1.2.3). Catalysed by phosphoribosylaminoimidazolecarboxamide formyltransferase / IMP cyclohydrolase: LPB142_02000.
11. 1-(5'-Phosphoribosyl)-5-formamido-4-imidazolecarboxamide <=> IMP. IMP + H2O <=> 1-(5'-Phosphoribosyl)-5-formamido-4-imidazolecarboxamide (R01127, EC 3.5.4.10). Catalysed by phosphoribosylaminoimidazolecarboxamide formyltransferase / IMP cyclohydrolase: LPB142_02000.

[Cobalamin biosynthesis, aerobic, uroporphyrinogen III => precorrin 2 => cobyrinate a,c-diamide (module M00925, complete in this genome)]
1. Uroporphyrinogen III <=> Precorrin 2. 2 S-Adenosyl-L-methionine + Uroporphyrinogen III <=> 2 S-Adenosyl-L-homocysteine + Precorrin 2 (R03194, EC 2.1.1.107). Catalysed by uroporphyrin-III C-methyltransferase: LPB142_02425, LPB142_12520.
2. Precorrin 2 <=> Precorrin 3A. S-Adenosyl-L-methionine + Precorrin 2 <=> S-Adenosyl-L-homocysteine + Precorrin 3A + H+ (R03948, EC 2.1.1.130). Catalysed by precorrin-2/cobalt-factor-2 C20-methyltransferase: LPB142_02390.
3. Precorrin 3A <=> Precorrin 3B. Precorrin 3A + Oxygen + NADH + H+ <=> Precorrin 3B + NAD+ + H2O (R05217, EC 1.14.13.83). Catalysed by precorrin-3B synthase: LPB142_02380.
4. Precorrin 3B <=> Precorrin 4. S-Adenosyl-L-methionine + Precorrin 3B <=> S-Adenosyl-L-homocysteine + Precorrin 4 (R05180, EC 2.1.1.131). Catalysed by precorrin-3B C17-methyltransferase / cobalt-factor III methyltransferase: LPB142_02395.
5. Precorrin 4 <=> Precorrin 5. S-Adenosyl-L-methionine + Precorrin 4 <=> S-Adenosyl-L-homocysteine + Precorrin 5 (R05181, EC 2.1.1.133). Catalysed by precorrin-4/cobalt-precorrin-4 C11-methyltransferase: LPB142_02415.
6. Precorrin 5 <=> Precorrin 6X. Precorrin 6X + Acetate + S-Adenosyl-L-homocysteine <=> Precorrin 5 + S-Adenosyl-L-methionine + H2O (R05219, EC 2.1.1.152). Catalysed by precorrin-6A synthase: LPB142_02435.
7. Precorrin 6X <=> Precorrin 6Y. Precorrin 6Y + NADP+ <=> Precorrin 6X + NADPH + H+ (R05150, EC 1.3.1.54). Catalysed by precorrin-6A/cobalt-precorrin-6A reductase: LPB142_02400.
8. Precorrin 6Y <=> Precorrin 8X. 2 S-Adenosyl-L-methionine + Precorrin 6Y <=> 2 S-Adenosyl-L-homocysteine + Precorrin 8X + CO2 (R05149, EC 2.1.1.132). Catalysed by precorrin-6B C5,15-methyltransferase / cobalt-precorrin-6B C5,C15-methyltransferase: LPB142_02405.
9. Precorrin 8X <=> Hydrogenobyrinate (R05177, EC 5.4.99.61). Catalysed by precorrin-8X/cobalt-precorrin-8 methylmutase: cobH (LPB142_02385).
10. Hydrogenobyrinate <=> Hydrogenobyrinate a,c diamide. Hydrogenobyrinate + 2 L-Glutamine + 2 ATP + 2 H2O <=> Hydrogenobyrinate a,c diamide + 2 Orthophosphate + 2 L-Glutamate + 2 ADP (R05224, EC 6.3.5.9). Catalysed by cobyrinic acid a,c-diamide synthase: LPB142_02420.
11. Hydrogenobyrinate a,c diamide <=> Cob(II)yrinate a,c diamide. Hydrogenobyrinate a,c diamide + Cobalt ion + ATP + H2O <=> Cob(II)yrinate a,c diamide + Orthophosphate + ADP + H+ (R05227, EC 6.6.1.2). Catalysed by cobaltochelatase CobN: LPB142_02375; cobaltochelatase CobS: LPB142_11020; cobaltochelatase CobT: LPB142_11030.

[Lysine biosynthesis, succinyl-DAP pathway, aspartate => lysine (module M00016, complete in this genome)]
1. L-Aspartate <=> 4-Phospho-L-aspartate. ATP + L-Aspartate <=> ADP + 4-Phospho-L-aspartate (R00480, EC 2.7.2.4). Catalysed by aspartate kinase: LPB142_04390.
2. 4-Phospho-L-aspartate <=> L-Aspartate 4-semialdehyde. L-Aspartate 4-semialdehyde + Orthophosphate + NADP+ <=> 4-Phospho-L-aspartate + NADPH + H+ (R02291, EC 1.2.1.11). Catalysed by aspartate-semialdehyde dehydrogenase: LPB142_14950.
3. L-Aspartate 4-semialdehyde <=> (2S,4S)-4-Hydroxy-2,3,4,5-tetrahydrodipicolinate. L-Aspartate 4-semialdehyde + Pyruvate <=> (2S,4S)-4-Hydroxy-2,3,4,5-tetrahydrodipicolinate + H2O (R10147, EC 4.3.3.7). Catalysed by 4-hydroxy-tetrahydrodipicolinate synthase: LPB142_02625, LPB142_04915.
4. (2S,4S)-4-Hydroxy-2,3,4,5-tetrahydrodipicolinate <=> 2,3,4,5-Tetrahydrodipicolinate. 2,3,4,5-Tetrahydrodipicolinate + NAD+ + H2O <=> (2S,4S)-4-Hydroxy-2,3,4,5-tetrahydrodipicolinate + NADH + H+ (R04198, EC 1.17.1.8). Catalysed by 4-hydroxy-tetrahydrodipicolinate reductase: LPB142_02020. Alternatively: 2,3,4,5-Tetrahydrodipicolinate + NADP+ + H2O <=> (2S,4S)-4-Hydroxy-2,3,4,5-tetrahydrodipicolinate + NADPH + H+ (R04199, EC 1.17.1.8). Catalysed by 4-hydroxy-tetrahydrodipicolinate reductase: LPB142_02020.
5. 2,3,4,5-Tetrahydrodipicolinate <=> N-Succinyl-2-L-amino-6-oxoheptanedioate. Succinyl-CoA + 2,3,4,5-Tetrahydrodipicolinate + H2O <=> CoA + N-Succinyl-2-L-amino-6-oxoheptanedioate (R04365, EC 2.3.1.117). Catalysed by 2,3,4,5-tetrahydropyridine-2,6-dicarboxylate N-succinyltransferase: LPB142_01835.
6. N-Succinyl-2-L-amino-6-oxoheptanedioate <=> N-Succinyl-LL-2,6-diaminoheptanedioate. N-Succinyl-LL-2,6-diaminoheptanedioate + 2-Oxoglutarate <=> N-Succinyl-2-L-amino-6-oxoheptanedioate + L-Glutamate (R04475, EC 2.6.1.17). Catalysed by acetylornithine/N-succinyldiaminopimelate aminotransferase: LPB142_03130.
7. N-Succinyl-LL-2,6-diaminoheptanedioate <=> LL-2,6-Diaminoheptanedioate. N-Succinyl-LL-2,6-diaminoheptanedioate + H2O <=> Succinate + LL-2,6-Diaminoheptanedioate (R02734, EC 3.5.1.18). Catalysed by succinyl-diaminopimelate desuccinylase: LPB142_14075.
8. LL-2,6-Diaminoheptanedioate <=> meso-2,6-Diaminoheptanedioate (R02735, EC 5.1.1.7). Catalysed by diaminopimelate epimerase: LPB142_14475.
9. meso-2,6-Diaminoheptanedioate <=> L-Lysine. meso-2,6-Diaminoheptanedioate <=> L-Lysine + CO2 (R00451, EC 4.1.1.20). Catalysed by diaminopimelate decarboxylase: LPB142_02940.

[Cobalamin biosynthesis, cobyrinate a,c-diamide => cobalamin (module M00122, complete in this genome)]
1. Cob(II)yrinate a,c diamide <=> Adenosyl cobyrinate a,c diamide. 2 ATP + 2 Cob(II)yrinate a,c diamide + [Reduced NADPH---hemoprotein reductase] <=> 2 Triphosphate + 2 Adenosyl cobyrinate a,c diamide + [Oxidized NADPH---hemoprotein reductase] (R12184, EC 2.5.1.17). Catalysed by cob(I)alamin adenosyltransferase: LPB142_13995; cob(I)alamin adenosyltransferase: LPB142_02360.
2. Adenosyl cobyrinate a,c diamide <=> Adenosyl cobyrinate hexaamide. Adenosyl cobyrinate a,c diamide + 4 L-Glutamine + 4 ATP + 4 H2O <=> Adenosyl cobyrinate hexaamide + 4 L-Glutamate + 4 Orthophosphate + 4 ADP (R05225, EC 6.3.5.10). Catalysed by adenosylcobyric acid synthase: LPB142_02355.
3. Adenosyl cobyrinate hexaamide <=> Adenosyl cobinamide. ATP + Adenosyl cobyrinate hexaamide + (R)-1-Aminopropan-2-ol <=> ADP + Orthophosphate + Adenosyl cobinamide (R07302, EC 6.3.1.10). Catalysed by cobalamin biosynthesis protein CobC: LPB142_02345; adenosylcobinamide-phosphate synthase: LPB142_02340.
4. Adenosyl cobinamide <=> Adenosyl cobinamide phosphate. Adenosyl cobinamide + ATP <=> Adenosyl cobinamide phosphate + ADP (R05221, EC 2.7.1.156). Catalysed by adenosylcobinamide kinase / adenosylcobinamide-phosphate guanylyltransferase: LPB142_02325. Alternatively: Adenosyl cobinamide + GTP <=> Adenosyl cobinamide phosphate + GDP (R06558, EC 2.7.1.156). Catalysed by adenosylcobinamide kinase / adenosylcobinamide-phosphate guanylyltransferase: LPB142_02325.
* Alternative to steps 3-4: Adenosyl cobyrinate hexaamide <=> Adenosyl cobinamide phosphate. Adenosyl cobyrinate hexaamide + D-1-Aminopropan-2-ol O-phosphate + ATP <=> Adenosyl cobinamide phosphate + ADP + Orthophosphate (R06529, EC 6.3.1.10). Catalysed by cobalamin biosynthesis protein CobC: LPB142_02345; adenosylcobinamide-phosphate synthase: LPB142_02340.
5. Adenosyl cobinamide phosphate <=> Adenosine-GDP-cobinamide. Adenosyl cobinamide phosphate + GTP <=> Adenosine-GDP-cobinamide + Diphosphate (R05222, EC 2.7.7.62). Catalysed by adenosylcobinamide kinase / adenosylcobinamide-phosphate guanylyltransferase: LPB142_02325.
6. New starting compound: Dimethylbenzimidazole <=> N1-(5-Phospho-alpha-D-ribosyl)-5,6-dimethylbenzimidazole. Nicotinate D-ribonucleotide + Dimethylbenzimidazole <=> Nicotinate + N1-(5-Phospho-alpha-D-ribosyl)-5,6-dimethylbenzimidazole + H+ (R04148, EC 2.4.2.21). Catalysed by nicotinate-nucleotide--dimethylbenzimidazole phosphoribosyltransferase: LPB142_02320.
7. N1-(5-Phospho-alpha-D-ribosyl)-5,6-dimethylbenzimidazole <=> alpha-Ribazole. N1-(5-Phospho-alpha-D-ribosyl)-5,6-dimethylbenzimidazole + H2O <=> alpha-Ribazole + Orthophosphate (R04594, EC 3.1.3.73). Catalysed by alpha-ribazole phosphatase: LPB142_02330.
8. Adenosine-GDP-cobinamide + alpha-Ribazole <=> Cobamide coenzyme. Cobamide coenzyme + GMP <=> Adenosine-GDP-cobinamide + alpha-Ribazole (R05223, EC 2.7.8.26). Catalysed by adenosylcobinamide-GDP ribazoletransferase: LPB142_02315.

[C5 isoprenoid biosynthesis, non-mevalonate pathway (module M00096, complete in this genome)]
1. D-Glyceraldehyde 3-phosphate + Pyruvate <=> 1-Deoxy-D-xylulose 5-phosphate. Pyruvate + D-Glyceraldehyde 3-phosphate <=> 1-Deoxy-D-xylulose 5-phosphate + CO2 (R05636, EC 2.2.1.7). Catalysed by 1-deoxy-D-xylulose-5-phosphate synthase: LPB142_14400.
2. 1-Deoxy-D-xylulose 5-phosphate <=> 2-C-Methyl-D-erythritol 4-phosphate. 2-C-Methyl-D-erythritol 4-phosphate + NADP+ <=> 1-Deoxy-D-xylulose 5-phosphate + NADPH + H+ (R05688, EC 1.1.1.267). Catalysed by 1-deoxy-D-xylulose-5-phosphate reductoisomerase: LPB142_08905.
